Cardiolipin Biosynthesis CL(i-13:0/a-17:0/i-16:0/i-16:0) (SMP0056100, PW057018)

Organism: Homo sapiens
Category: Disease

Summary
Cardiolipin (CL) is an important component of the inner mitochondrial membrane where it constitutes about 20% of the total lipid composition. It is essential for the optimal function of numerous enzymes that are involved in mitochondrial energy metabolism. (Wikipedia) Cardiolipin biosynthesis occurs mainly in the mitochondria, but there also exists an alternative synthesis route for CDP-diacylglycerol that takes place in the endoplasmic reticulum. This second route may supplement this pathway. All membrane-localized enzymes are coloured dark green in the image. First, dihydroxyacetone phosphate (or glycerone phosphate) from glycolysis is used by the cytosolic enzyme glycerol-3-phosphate dehydrogenase [NAD(+)] to synthesize sn-glycerol 3-phosphate. Second, the mitochondrial outer membrane enzyme glycerol-3-phosphate acyltransferase esterifies an acyl-group to the sn-1 position of sn-glycerol 3-phosphate to form 1-acyl-sn-glycerol 3-phosphate (lysophosphatidic acid or LPA). Third, the enzyme 1-acyl-sn-glycerol-3-phosphate acyltransferase converts LPA into phosphatidic acid (PA or 1,2-diacyl-sn-glycerol 3-phosphate) by esterifying an acyl-group to the sn-2 position of the glycerol backbone. PA is then transferred to the inner mitochondrial membrane to continue cardiolipin synthesis. Fourth, magnesium-dependent phosphatidate cytidylyltransferase catalyzes the conversion of PA into CDP-diacylglycerol. Fifth, CDP-diacylglycerol--glycerol-3-phosphate 3-phosphatidyltransferase synthesizes phosphatidylglycerophosphate (PGP). Sixth, phosphatidylglycerophosphatase and protein-tyrosine phosphatase dephosphorylates PGP to form phosphatidylglycerol (PG). Last, cardiolipin synthase catalyzes the synthesis of cardiolipin by transferring a phosphatidyl group from a second CDP-diacylglycerol to PG. It requires a divalent metal cation cofactor. Newly synthesized cardiolipins undergo remodeling, a process carried out by the enzyme tafazzin. A mutated tafazzin gene disrupts this post-synthetic remodeling and causes Barth syndrome (BTHS), an X-linked human disease (PMID: 16973164). BTHS patients seem to lack acyl specificity and consequently, many potential cardiolipin species can exist (PMID: 16226238).

Steps
1. NADH + Dihydroxyacetone phosphate + Hydrogen Ion => NAD + Glycerol 3-phosphate; enzyme: Glycerol-3-phosphate dehydrogenase [NAD(+)], cytoplasmic (GPD1)
2. Isotridecanoyl-CoA + Glycerol 3-phosphate => Coenzyme A + LPA(i-13:0/0:0); enzyme: Glycerol-3-phosphate acyltransferase 1, mitochondrial (GPAM)
3. Anteisoheptadecanoyl-CoA + LPA(i-13:0/0:0) => Coenzyme A + PA(i-13:0/a-17:0); enzyme: 1-acyl-sn-glycerol-3-phosphate acyltransferase epsilon (AGPAT5)
4. Cytidine triphosphate + PA(i-13:0/a-17:0) => CDP-DG(i-13:0/a-17:0) + Pyrophosphate; enzyme: Phosphatidate cytidylyltransferase 2 (CDS2); EC 2.7.7.41
5. CDP-DG(i-13:0/a-17:0) + Glycerol 3-phosphate => Cytidine monophosphate + PGP(i-13:0/a-17:0); enzyme: CDP-diacylglycerol--glycerol-3-phosphate 3-phosphatidyltransferase, mitochondrial (PGS1); EC 2.7.8.5
6. Water + PGP(i-13:0/a-17:0) => PG(i-13:0/a-17:0) + Phosphate; enzyme: Phosphatidylglycerophosphatase and protein-tyrosine phosphatase 1 (PTPMT1)
7. CDP-DG(i-16:0/i-16:0) + PG(i-13:0/a-17:0) => CL(i-13:0/a-17:0/i-16:0/i-16:0) + Cytidine monophosphate; enzyme: Cardiolipin synthase (CRLS1)

Linked pathways
Glycolysis via Dihydroxyacetone phosphate

Proteins
Phosphatidate cytidylyltransferase 2 (CDS2, O95674); Cardiolipin synthase (CRLS1, Q9UJA2); CDP-diacylglycerol--glycerol-3-phosphate 3-phosphatidyltransferase, mitochondrial (PGS1, Q32NB8); Glycerol-3-phosphate acyltransferase 1, mitochondrial (GPAM, Q9HCL2); Glycerol-3-phosphate dehydrogenase [NAD(+)], cytoplasmic (GPD1, P21695); Phosphatidylglycerophosphatase and protein-tyrosine phosphatase 1 (PTPMT1, Q8WUK0); 1-acyl-sn-glycerol-3-phosphate acyltransferase epsilon (AGPAT5, Q9NUQ2)

Metabolites
Anteisoheptadecanoyl-CoA; CDP-DG(i-13:0/a-17:0); CDP-DG(i-16:0/i-16:0); CL(i-13:0/a-17:0/i-16:0/i-16:0); Coenzyme A; Cytidine monophosphate; Cytidine triphosphate; Dihydroxyacetone phosphate; Glycerol 3-phosphate; Hydrogen Ion; Isotridecanoyl-CoA; LPA(i-13:0/0:0); NAD; NADH; PA(i-13:0/a-17:0); PG(i-13:0/a-17:0); PGP(i-13:0/a-17:0); Phosphate; Pyrophosphate; Water

References
PMID 16678169, PMID 21173190, PMID 22409430, PMID 18238778, PMID 16460752, PMID 24549054, PMID 7772607, PMID 14702039, PMID 17974005